A KEGG organism pathway
Organism: Pseudomonas fortuita (Prokaryotes > Bacteria > other Gammaproteobacteria > Pseudomonas) (part 1 of 3)
The steps and any description are KEGG's general ones. This genome's genes are matched to them by orthology.

## Reaction sequence 1
(1) Pyruvate <=> (S)-2-Acetolactate. (S)-2-Acetolactate + CO2 <=> 2 Pyruvate (R00226, EC 2.2.1.6). Catalysed by acetolactate synthase I/II/III large subunit: OZ911_13980, OZ911_17175, OZ911_20875, OZ911_22365, OZ911_23190, OZ911_24615; acetolactate synthase I/III small subunit: ilvN (OZ911_24610).
(2) (S)-2-Acetolactate <=> 3-Hydroxy-3-methyl-2-oxobutanoic acid (R05071, EC 1.1.1.86). Catalysed by ketol-acid reductoisomerase: ilvC (OZ911_24605).
(3) 3-Hydroxy-3-methyl-2-oxobutanoic acid <=> (R)-2,3-Dihydroxy-3-methylbutanoate. (R)-2,3-Dihydroxy-3-methylbutanoate + NADP+ <=> 3-Hydroxy-3-methyl-2-oxobutanoic acid + NADPH + H+ (R04440, EC 1.1.1.86). Catalysed by ketol-acid reductoisomerase: ilvC.
- Alternative to steps 2-3: (S)-2-Acetolactate => (R)-2,3-Dihydroxy-3-methylbutanoate. (R)-2,3-Dihydroxy-3-methylbutanoate + NADP+ <=> (S)-2-Acetolactate + NADPH + H+ (R04439, EC 1.1.1.86). Catalysed by ketol-acid reductoisomerase: ilvC.
(4) (R)-2,3-Dihydroxy-3-methylbutanoate <=> 3-Methyl-2-oxobutanoic acid. (R)-2,3-Dihydroxy-3-methylbutanoate <=> 3-Methyl-2-oxobutanoic acid + H2O (R04441, EC 4.2.1.9). Catalysed by dihydroxy-acid dehydratase: ilvD (OZ911_27285).
(5) 3-Methyl-2-oxobutanoic acid <=> L-Valine. L-Valine + 2-Oxoglutarate <=> 3-Methyl-2-oxobutanoic acid + L-Glutamate (R01214, EC 2.6.1.42). Catalysed by branched-chain amino acid aminotransferase: OZ911_15735.
(6) New starting compound: 2-Oxobutanoate <=> (S)-2-Aceto-2-hydroxybutanoate. Pyruvate + 2-Oxobutanoate <=> (S)-2-Aceto-2-hydroxybutanoate + CO2 (R08648, EC 2.2.1.6). Catalysed by acetolactate synthase I/II/III large subunit: OZ911_13980, OZ911_17175, OZ911_20875, OZ911_22365, OZ911_23190, OZ911_24615; acetolactate synthase I/III small subunit: ilvN.
(7) (S)-2-Aceto-2-hydroxybutanoate <=> (R)-3-Hydroxy-3-methyl-2-oxopentanoate (R05069, EC 1.1.1.86). Catalysed by ketol-acid reductoisomerase: ilvC.
(8) (R)-3-Hydroxy-3-methyl-2-oxopentanoate <=> (R)-2,3-Dihydroxy-3-methylpentanoate. (R)-2,3-Dihydroxy-3-methylpentanoate + NADP+ <=> (R)-3-Hydroxy-3-methyl-2-oxopentanoate + NADPH + H+ (R05068, EC 1.1.1.86). Catalysed by ketol-acid reductoisomerase: ilvC.
(9) (R)-2,3-Dihydroxy-3-methylpentanoate <=> (S)-3-Methyl-2-oxopentanoic acid. (R)-2,3-Dihydroxy-3-methylpentanoate <=> (S)-3-Methyl-2-oxopentanoic acid + H2O (R05070, EC 4.2.1.9). Catalysed by dihydroxy-acid dehydratase: ilvD.
(10) (S)-3-Methyl-2-oxopentanoic acid <=> L-Isoleucine. L-Isoleucine + 2-Oxoglutarate <=> (S)-3-Methyl-2-oxopentanoic acid + L-Glutamate (R02199, EC 2.6.1.42). Catalysed by branched-chain amino acid aminotransferase: OZ911_15735.

## Reaction sequence 2
(1) 5-Phospho-alpha-D-ribose 1-diphosphate <=> 1-(5-Phospho-D-ribosyl)-ATP. 1-(5-Phospho-D-ribosyl)-ATP + Diphosphate <=> ATP + 5-Phospho-alpha-D-ribose 1-diphosphate (R01071, EC 2.4.2.17). Catalysed by ATP phosphoribosyltransferase: hisG (OZ911_04760); ATP phosphoribosyltransferase regulatory subunit: OZ911_26105.
(2) 1-(5-Phospho-D-ribosyl)-ATP <=> Phosphoribosyl-AMP. 1-(5-Phospho-D-ribosyl)-ATP + H2O <=> Phosphoribosyl-AMP + Diphosphate (R04035, EC 3.6.1.31). Catalysed by phosphoribosyl-ATP pyrophosphohydrolase: OZ911_26735.
(3) Phosphoribosyl-AMP <=> 5-(5-Phospho-D-ribosylaminoformimino)-1-(5-phosphoribosyl)-imidazole-4-carboxamide. Phosphoribosyl-AMP + H2O <=> 5-(5-Phospho-D-ribosylaminoformimino)-1-(5-phosphoribosyl)-imidazole-4-carboxamide (R04037, EC 3.5.4.19). Catalysed by phosphoribosyl-AMP cyclohydrolase: hisI (OZ911_26730).
(4) 5-(5-Phospho-D-ribosylaminoformimino)-1-(5-phosphoribosyl)-imidazole-4-carboxamide <=> N-(5'-Phospho-D-1'-ribulosylformimino)-5-amino-1-(5''-phospho-D-ribosyl)-4-imidazolecarboxamide (R04640, EC 5.3.1.16). Catalysed by phosphoribosylformimino-5-aminoimidazole carboxamide ribotide isomerase: hisA (OZ911_01575).
(5) N-(5'-Phospho-D-1'-ribulosylformimino)-5-amino-1-(5''-phospho-D-ribosyl)-4-imidazolecarboxamide <=> D-erythro-1-(Imidazol-4-yl)glycerol 3-phosphate. N-(5'-Phospho-D-1'-ribulosylformimino)-5-amino-1-(5''-phospho-D-ribosyl)-4-imidazolecarboxamide + L-Glutamine <=> D-erythro-1-(Imidazol-4-yl)glycerol 3-phosphate + 1-(5'-Phosphoribosyl)-5-amino-4-imidazolecarboxamide + L-Glutamate (R04558, EC 4.3.2.10). Catalysed by imidazole glycerol-phosphate synthase subunit HisF: hisF (OZ911_01580); imidazole glycerol-phosphate synthase subunit HisH: hisH (OZ911_01565).
(6) D-erythro-1-(Imidazol-4-yl)glycerol 3-phosphate <=> 3-(Imidazol-4-yl)-2-oxopropyl phosphate. D-erythro-1-(Imidazol-4-yl)glycerol 3-phosphate <=> 3-(Imidazol-4-yl)-2-oxopropyl phosphate + H2O (R03457, EC 4.2.1.19). Catalysed by imidazoleglycerol-phosphate dehydratase: hisB (OZ911_01560).
(7) 3-(Imidazol-4-yl)-2-oxopropyl phosphate <=> L-Histidinol phosphate. L-Histidinol phosphate + 2-Oxoglutarate <=> 3-(Imidazol-4-yl)-2-oxopropyl phosphate + L-Glutamate (R03243, EC 2.6.1.9). Catalysed by histidinol-phosphate aminotransferase: hisC (OZ911_04770), OZ911_20120.
(8) L-Histidinol phosphate <=> L-Histidinol. L-Histidinol phosphate + H2O <=> L-Histidinol + Orthophosphate (R03013, EC 3.1.3.15). Catalysed by histidinol-phosphatase: hisN (OZ911_14965); histidinol-phosphatase: OZ911_06195, OZ911_27480.
(9) L-Histidinol <=> L-Histidinal. L-Histidinol + NAD+ <=> L-Histidinal + NADH + H+ (R03012, EC 1.1.1.23). Catalysed by histidinol dehydrogenase: hisD (OZ911_04765).
(10) L-Histidinal <=> L-Histidine. L-Histidinal + H2O + NAD+ <=> L-Histidine + NADH + H+ (R01163, EC 1.1.1.23). Catalysed by histidinol dehydrogenase: hisD.

## Reaction sequence 3
(1) L-Glutamate <=> L-Glutamyl-tRNA(Glu). tRNA(Glu) + L-Glutamate + ATP <=> L-Glutamyl-tRNA(Glu) + Diphosphate + AMP (R05578, EC 6.1.1.17). Catalysed by glutamyl-tRNA synthetase: gltX (OZ911_07345).
(2) L-Glutamyl-tRNA(Glu) <=> (S)-4-Amino-5-oxopentanoate. L-Glutamyl-tRNA(Glu) + NADPH + H+ <=> (S)-4-Amino-5-oxopentanoate + tRNA(Glu) + NADP+ (R04109, EC 1.2.1.70). Catalysed by glutamyl-tRNA reductase: hemA (OZ911_03780).
(3) (S)-4-Amino-5-oxopentanoate <=> 5-Aminolevulinate. 5-Aminolevulinate <=> (S)-4-Amino-5-oxopentanoate (R02272, EC 5.4.3.8). Catalysed by glutamate-1-semialdehyde 2,1-aminomutase: hemL (OZ911_25575).
(4) 5-Aminolevulinate <=> Porphobilinogen. 2 5-Aminolevulinate <=> Porphobilinogen + 2 H2O (R00036, EC 4.2.1.24). Catalysed by porphobilinogen synthase: hemB (OZ911_13215).
(5) Porphobilinogen <=> Hydroxymethylbilane. 4 Porphobilinogen + H2O <=> Hydroxymethylbilane + 4 Ammonia (R00084, EC 2.5.1.61). Catalysed by hydroxymethylbilane synthase: hemC (OZ911_00980).
(6) Hydroxymethylbilane <=> Uroporphyrinogen III. Hydroxymethylbilane <=> Uroporphyrinogen III + H2O (R03165, EC 4.2.1.75). Catalysed by uroporphyrinogen-III synthase: OZ911_00985.
(7) Uroporphyrinogen III <=> Coproporphyrinogen III. Uroporphyrinogen III <=> Coproporphyrinogen III + 4 CO2 (R03197, EC 4.1.1.37). Catalysed by uroporphyrinogen decarboxylase: hemE (OZ911_27015).
(8) Coproporphyrinogen III <=> Protoporphyrinogen IX. Coproporphyrinogen III + Oxygen <=> Protoporphyrinogen IX + 2 CO2 + 2 H2O (R03220, EC 1.3.3.3). Catalysed by coproporphyrinogen III oxidase: hemF (OZ911_00345). Alternatively: Coproporphyrinogen III + 2 S-Adenosyl-L-methionine <=> Protoporphyrinogen IX + 2 CO2 + 2 L-Methionine + 2 5'-Deoxyadenosine (R06895, EC 1.3.98.3). Catalysed by oxygen-independent coproporphyrinogen III oxidase: hemN (OZ911_20325).
(9) Protoporphyrinogen IX => Protoporphyrin. Protoporphyrinogen IX + 3 Acceptor <=> Protoporphyrin + 3 Reduced acceptor (R12605, EC 1.3.99.-). Catalysed by protoporphyrinogen IX oxidase: hemJ (OZ911_02340).
(10) Protoporphyrin <=> Heme. Protoporphyrin + Fe2+ <=> Heme + 2 H+ (R00310, EC 4.98.1.1). Catalysed by protoporphyrin/coproporphyrin ferrochelatase: hemH (OZ911_03840).

## Reaction sequence 4
(1) GTP <=> 2,5-Diamino-6-(5-phospho-D-ribosylamino)pyrimidin-4(3H)-one. GTP + 4 H2O <=> Formate + 2,5-Diamino-6-(5-phospho-D-ribosylamino)pyrimidin-4(3H)-one + 2 Orthophosphate (R00425, EC 3.5.4.25). Catalysed by GTP cyclohydrolase II: ribA (OZ911_02840); 3,4-dihydroxy 2-butanone 4-phosphate synthase / GTP cyclohydrolase II: ribBA (OZ911_02810), ribBA (OZ911_17570).
(2) 2,5-Diamino-6-(5-phospho-D-ribosylamino)pyrimidin-4(3H)-one <=> 5-Amino-6-(5'-phosphoribosylamino)uracil. 2,5-Diamino-6-(5-phospho-D-ribosylamino)pyrimidin-4(3H)-one + H2O <=> 5-Amino-6-(5'-phosphoribosylamino)uracil + Ammonia (R03459, EC 3.5.4.26). Catalysed by diaminohydroxyphosphoribosylaminopyrimidine deaminase / 5-amino-6-(5-phosphoribosylamino)uracil reductase: ribD (OZ911_02800).
(3) 5-Amino-6-(5'-phosphoribosylamino)uracil <=> 5-Amino-6-(5'-phospho-D-ribitylamino)uracil. 5-Amino-6-(5'-phospho-D-ribitylamino)uracil + NADP+ <=> 5-Amino-6-(5'-phosphoribosylamino)uracil + NADPH + H+ (R03458, EC 1.1.1.193). Catalysed by diaminohydroxyphosphoribosylaminopyrimidine deaminase / 5-amino-6-(5-phosphoribosylamino)uracil reductase: ribD.
(4) 5-Amino-6-(5'-phospho-D-ribitylamino)uracil <=> 5-Amino-6-(1-D-ribitylamino)uracil. 5-Amino-6-(5'-phospho-D-ribitylamino)uracil + H2O <=> 5-Amino-6-(1-D-ribitylamino)uracil + Orthophosphate (R07280, EC 3.1.3.104). Catalysed by FMN hydrolase / 5-amino-6-(5-phospho-D-ribitylamino)uracil phosphatase: OZ911_27955.
(5) New starting compound: D-Ribulose 5-phosphate <=> L-3,4-Dihydroxybutan-2-one 4-phosphate. D-Ribulose 5-phosphate <=> L-3,4-Dihydroxybutan-2-one 4-phosphate + Formate (R07281, EC 4.1.99.12). Catalysed by 3,4-dihydroxy 2-butanone 4-phosphate synthase: ribB (OZ911_02875); 3,4-dihydroxy 2-butanone 4-phosphate synthase / GTP cyclohydrolase II: ribBA.
(6) 5-Amino-6-(1-D-ribitylamino)uracil + L-3,4-Dihydroxybutan-2-one 4-phosphate <=> 6,7-Dimethyl-8-(D-ribityl)lumazine. 5-Amino-6-(1-D-ribitylamino)uracil + L-3,4-Dihydroxybutan-2-one 4-phosphate <=> 6,7-Dimethyl-8-(D-ribityl)lumazine + 2 H2O + Orthophosphate (R04457, EC 2.5.1.78). Catalysed by 6,7-dimethyl-8-ribityllumazine synthase: ribE (OZ911_02815).
(7) 6,7-Dimethyl-8-(D-ribityl)lumazine <=> Riboflavin. 2 6,7-Dimethyl-8-(D-ribityl)lumazine <=> Riboflavin + 5-Amino-6-(1-D-ribitylamino)uracil (R00066, EC 2.5.1.9). Catalysed by riboflavin synthase: OZ911_02805, OZ911_13230.
(8) Riboflavin <=> FMN. ATP + Riboflavin <=> ADP + FMN (R00549, EC 2.7.1.26). Catalysed by riboflavin kinase / FMN adenylyltransferase: ribF (OZ911_03270).
(9) FMN <=> FAD. ATP + FMN <=> Diphosphate + FAD (R00161, EC 2.7.7.2). Catalysed by riboflavin kinase / FMN adenylyltransferase: ribF.

## Reaction sequence 5
(1) Chorismate <=> 4-Hydroxybenzoate. 4-Hydroxybenzoate + Pyruvate <=> Chorismate (R01302, EC 4.1.3.40). Catalysed by chorismate lyase: OZ911_28345.
(2) 4-Hydroxybenzoate + all-trans-Polyprenyl diphosphate <=> 4-Hydroxy-3-polyprenylbenzoate. all-trans-Polyprenyl diphosphate + 4-Hydroxybenzoate <=> 4-Hydroxy-3-polyprenylbenzoate + Diphosphate (R05000, EC 2.5.1.39). Catalysed by 4-hydroxybenzoate polyprenyltransferase: ubiA (OZ911_28350).
(3) 4-Hydroxy-3-polyprenylbenzoate <=> 2-Polyprenylphenol. 2-Polyprenylphenol + CO2 <=> 4-Hydroxy-3-polyprenylbenzoate (R04985, EC 4.1.1.98). Catalysed by 4-hydroxy-3-polyprenylbenzoate decarboxylase: ubiD (OZ911_27855); flavin prenyltransferase: ubiX (OZ911_02965).
(4) 2-Polyprenylphenol <=> 2-Polyprenyl-6-hydroxyphenol. 2-Polyprenylphenol + NADPH + H+ + Oxygen <=> 2-Polyprenyl-6-hydroxyphenol + NADP+ + H2O (R08768, EC 1.14.13.240). Catalysed by 2-polyprenylphenol 6-hydroxylase: OZ911_27765.
(5) 2-Polyprenyl-6-hydroxyphenol <=> 2-Polyprenyl-6-methoxyphenol. 2-Polyprenyl-6-hydroxyphenol + S-Adenosyl-L-methionine <=> 2-Polyprenyl-6-methoxyphenol + S-Adenosyl-L-homocysteine (R08769, EC 2.1.1.222). Catalysed by 2-polyprenyl-6-hydroxyphenyl methylase / 3-demethylubiquinone-9 3-methyltransferase: OZ911_06410.
(6) 2-Polyprenyl-6-methoxyphenol <=> 2-Methoxy-6-all-trans-polyprenyl-1,4-benzoquinol. 2-Polyprenyl-6-methoxyphenol + Oxygen <=> 2-Methoxy-6-all-trans-polyprenyl-1,4-benzoquinol + H2O (R12658, EC 1.14.13.-). Catalysed by 2-octaprenyl-6-methoxyphenol hydroxylase: ubiH (OZ911_27775).
(7) 2-Methoxy-6-all-trans-polyprenyl-1,4-benzoquinol <=> 5-Methoxy-2-methyl-3-(all-trans-polyprenyl)benzene-1,4-diol. S-Adenosyl-L-methionine + 2-Methoxy-6-all-trans-polyprenyl-1,4-benzoquinol <=> S-Adenosyl-L-homocysteine + 5-Methoxy-2-methyl-3-(all-trans-polyprenyl)benzene-1,4-diol (R09737, EC 2.1.1.201). Catalysed by demethylmenaquinone methyltransferase / 2-methoxy-6-polyprenyl-1,4-benzoquinol methylase: ubiE (OZ911_26715).
(8) 5-Methoxy-2-methyl-3-(all-trans-polyprenyl)benzene-1,4-diol <=> 3-Demethylubiquinol. 5-Methoxy-2-methyl-3-(all-trans-polyprenyl)benzene-1,4-diol + Reduced acceptor + Oxygen <=> 3-Demethylubiquinol + Acceptor + H2O (R12067, EC 1.14.99.60). Catalysed by 3-demethoxyubiquinol 3-hydroxylase: coq7 (OZ911_02320).
(9) 3-Demethylubiquinol <=> Ubiquinol. S-Adenosyl-L-methionine + 3-Demethylubiquinol <=> S-Adenosyl-L-homocysteine + Ubiquinol (R12657, EC 2.1.1.64). Catalysed by 2-polyprenyl-6-hydroxyphenyl methylase / 3-demethylubiquinone-9 3-methyltransferase: OZ911_06410.

## Reaction sequence 6
(1) L-Glutamyl-tRNA(Glu) <=> (S)-4-Amino-5-oxopentanoate. Reaction R04109 (hemA), as in step 2 of reaction sequence 3.
(2) (S)-4-Amino-5-oxopentanoate <=> 5-Aminolevulinate. Reaction R02272 (hemL), as in step 3 of reaction sequence 3.
(3) 5-Aminolevulinate <=> Porphobilinogen. Reaction R00036 (hemB), as in step 4 of reaction sequence 3.
(4) Porphobilinogen <=> Hydroxymethylbilane. Reaction R00084 (hemC), as in step 5 of reaction sequence 3.
(5) Hydroxymethylbilane <=> Uroporphyrinogen III. Reaction R03165 (OZ911_00985), as in step 6 of reaction sequence 3.
(6) Uroporphyrinogen III <=> Precorrin 2. 2 S-Adenosyl-L-methionine + Uroporphyrinogen III <=> 2 S-Adenosyl-L-homocysteine + Precorrin 2 (R03194, EC 2.1.1.107). Catalysed by uroporphyrin-III C-methyltransferase / precorrin-2 dehydrogenase / sirohydrochlorin ferrochelatase: cysG (OZ911_19110); uroporphyrin-III C-methyltransferase: OZ911_00990.
(7) Precorrin 2 <=> Sirohydrochlorin. Precorrin 2 + NAD+ <=> Sirohydrochlorin + NADH + H+ (R03947, EC 1.3.1.76). Catalysed by uroporphyrin-III C-methyltransferase / precorrin-2 dehydrogenase / sirohydrochlorin ferrochelatase: cysG.
(8) Sirohydrochlorin <=> Siroheme. Siroheme + 2 H+ <=> Fe2+ + Sirohydrochlorin (R02864, EC 4.99.1.4). Catalysed by uroporphyrin-III C-methyltransferase / precorrin-2 dehydrogenase / sirohydrochlorin ferrochelatase: cysG.

## Reaction sequence 7
(1) Phosphoenolpyruvate + D-Erythrose 4-phosphate <=> 2-Dehydro-3-deoxy-D-arabino-heptonate 7-phosphate. Phosphoenolpyruvate + D-Erythrose 4-phosphate + H2O <=> 2-Dehydro-3-deoxy-D-arabino-heptonate 7-phosphate + Orthophosphate (R01826, EC 2.5.1.54). Catalysed by 3-deoxy-7-phosphoheptulonate synthase: OZ911_06905, OZ911_09790, OZ911_15275.
(2) 2-Dehydro-3-deoxy-D-arabino-heptonate 7-phosphate <=> 3-Dehydroquinate. 2-Dehydro-3-deoxy-D-arabino-heptonate 7-phosphate <=> 3-Dehydroquinate + Orthophosphate (R03083, EC 4.2.3.4). Catalysed by 3-dehydroquinate synthase: aroB (OZ911_27040).
(3) 3-Dehydroquinate <=> 3-Dehydroshikimate. 3-Dehydroquinate <=> 3-Dehydroshikimate + H2O (R03084, EC 4.2.1.10). Catalysed by 3-dehydroquinate dehydratase II: aroQ (OZ911_03020), aroQ (OZ911_10185), aroQ (OZ911_10770), aroQ (OZ911_14400).
(4) 3-Dehydroshikimate <=> Shikimate. Shikimate + NADP+ <=> 3-Dehydroshikimate + NADPH + H+ (R02413, EC 1.1.1.25). Catalysed by shikimate dehydrogenase: aroE (OZ911_00350), aroE (OZ911_10765), OZ911_17385.
(5) Shikimate <=> Shikimate 3-phosphate. ATP + Shikimate <=> ADP + Shikimate 3-phosphate (R02412, EC 2.7.1.71). Catalysed by shikimate kinase: aroK (OZ911_27045).
(6) Shikimate 3-phosphate <=> 5-O-(1-Carboxyvinyl)-3-phosphoshikimate. Phosphoenolpyruvate + Shikimate 3-phosphate <=> Orthophosphate + 5-O-(1-Carboxyvinyl)-3-phosphoshikimate (R03460, EC 2.5.1.19). Catalysed by cyclohexadieny/prephenate dehydrogenase / 3-phosphoshikimate 1-carboxyvinyltransferase: OZ911_06435.
(7) 5-O-(1-Carboxyvinyl)-3-phosphoshikimate <=> Chorismate. 5-O-(1-Carboxyvinyl)-3-phosphoshikimate <=> Chorismate + Orthophosphate (R01714, EC 4.2.3.5). Catalysed by chorismate synthase: aroC (OZ911_06740).

## Reaction sequence 8
(1) Chorismate <=> Anthranilate. Chorismate + Ammonia <=> Anthranilate + Pyruvate + H2O (R00985, EC 4.1.3.27). Catalysed by anthranilate synthase component I: trpE (OZ911_02275); anthranilate synthase component II: OZ911_02285. Alternatively: Chorismate + L-Glutamine <=> Anthranilate + Pyruvate + L-Glutamate (R00986, EC 4.1.3.27). Catalysed by anthranilate synthase component I: trpE; anthranilate synthase component II: OZ911_02285.
(2) Anthranilate <=> N-(5-Phospho-D-ribosyl)anthranilate. N-(5-Phospho-D-ribosyl)anthranilate + Diphosphate <=> Anthranilate + 5-Phospho-alpha-D-ribose 1-diphosphate (R01073, EC 2.4.2.18). Catalysed by anthranilate phosphoribosyltransferase: trpD (OZ911_02290).
(3) N-(5-Phospho-D-ribosyl)anthranilate <=> 1-(2-Carboxyphenylamino)-1-deoxy-D-ribulose 5-phosphate (R03509, EC 5.3.1.24). Catalysed by phosphoribosylanthranilate isomerase: OZ911_07455.
(4) 1-(2-Carboxyphenylamino)-1-deoxy-D-ribulose 5-phosphate <=> Indoleglycerol phosphate. 1-(2-Carboxyphenylamino)-1-deoxy-D-ribulose 5-phosphate <=> Indoleglycerol phosphate + CO2 + H2O (R03508, EC 4.1.1.48). Catalysed by indole-3-glycerol phosphate synthase: trpC (OZ911_02295).
(5) Indoleglycerol phosphate <=> L-Tryptophan. L-Serine + Indoleglycerol phosphate <=> L-Tryptophan + D-Glyceraldehyde 3-phosphate + H2O (R02722, EC 4.2.1.20). Catalysed by tryptophan synthase alpha chain: trpA (OZ911_00385); tryptophan synthase beta chain: trpB (OZ911_00390).

## Reaction sequence 9
(1) Acetyl-CoA + Oxaloacetate <=> Citrate. Citrate + CoA <=> Acetyl-CoA + H2O + Oxaloacetate (R00351, EC 2.3.3.1, 2.3.3.5). Catalysed by citrate synthase: gltA (OZ911_20005); 2-methylcitrate synthase: prpC (OZ911_09845).
(2) Citrate <=> cis-Aconitate. Citrate <=> cis-Aconitate + H2O (R01325, EC 4.2.1.3). Catalysed by aconitate hydratase 2 / 2-methylisocitrate dehydratase: acnB (OZ911_09865); aconitate hydratase A / 2-methylisocitrate dehydratase: acnA (OZ911_07960).
(3) cis-Aconitate <=> Isocitrate. Isocitrate <=> cis-Aconitate + H2O (R01900, EC 4.2.1.3). Catalysed by aconitate hydratase 2 / 2-methylisocitrate dehydratase: acnB; aconitate hydratase A / 2-methylisocitrate dehydratase: acnA.
(4) Isocitrate <=> Glyoxylate. Isocitrate <=> Succinate + Glyoxylate (R00479, EC 4.1.3.1). Catalysed by isocitrate/methylisocitrate lyase: aceA (OZ911_19610).
(5) Acetyl-CoA + Glyoxylate <=> (S)-Malate. (S)-Malate + CoA <=> Acetyl-CoA + H2O + Glyoxylate (R00472, EC 2.3.3.9). Catalysed by malate synthase: OZ911_01905, OZ911_16565, OZ911_17285.
(6) (S)-Malate <=> Oxaloacetate. (S)-Malate + NAD+ <=> Oxaloacetate + NADH + H+ (R00342, EC 1.1.1.37). Catalysed by malate dehydrogenase: OZ911_03465.

## Reaction sequence 10
(1) L-Aspartate <=> 4-Phospho-L-aspartate. ATP + L-Aspartate <=> ADP + 4-Phospho-L-aspartate (R00480, EC 2.7.2.4). Catalysed by aspartate kinase: OZ911_21130.
(2) 4-Phospho-L-aspartate <=> L-Aspartate 4-semialdehyde. L-Aspartate 4-semialdehyde + Orthophosphate + NADP+ <=> 4-Phospho-L-aspartate + NADPH + H+ (R02291, EC 1.2.1.11). Catalysed by aspartate-semialdehyde dehydrogenase: asd (OZ911_07435).
(3) L-Aspartate 4-semialdehyde <=> L-Homoserine. L-Homoserine + NAD+ <=> L-Aspartate 4-semialdehyde + NADH + H+ (R01773, EC 1.1.1.3). Catalysed by homoserine dehydrogenase: OZ911_05285. Alternatively: L-Homoserine + NADP+ <=> L-Aspartate 4-semialdehyde + NADPH + H+ (R01775, EC 1.1.1.3). Catalysed by homoserine dehydrogenase: OZ911_05285.
(4) L-Homoserine <=> O-Phospho-L-homoserine. ATP + L-Homoserine <=> ADP + O-Phospho-L-homoserine (R01771, EC 2.7.1.39). Catalysed by homoserine kinase type II: OZ911_00610.
(5) O-Phospho-L-homoserine <=> L-Threonine. O-Phospho-L-homoserine + H2O <=> L-Threonine + Orthophosphate (R01466, EC 4.2.3.1). Catalysed by threonine synthase: thrC (OZ911_05290).

## Reaction sequence 11
(1) 3-Methyl-2-oxobutanoic acid + Acetyl-CoA <=> alpha-Isopropylmalate. alpha-Isopropylmalate + CoA <=> Acetyl-CoA + 3-Methyl-2-oxobutanoic acid + H2O (R01213, EC 2.3.3.13). Catalysed by 2-isopropylmalate synthase: leuA (OZ911_05035).
(2) alpha-Isopropylmalate <=> (2R,3S)-3-Isopropylmalate. alpha-Isopropylmalate <=> 2-Isopropylmaleate + H2O (R03968, EC 4.2.1.33). Catalysed by 3-isopropylmalate/(R)-2-methylmalate dehydratase large subunit: leuC (OZ911_07415); 3-isopropylmalate/(R)-2-methylmalate dehydratase small subunit: leuD (OZ911_07420). Then: (2R,3S)-3-Isopropylmalate <=> 2-Isopropylmaleate + H2O (R04001, EC 4.2.1.33). Catalysed by 3-isopropylmalate/(R)-2-methylmalate dehydratase large subunit: leuC; 3-isopropylmalate/(R)-2-methylmalate dehydratase small subunit: leuD.
(3) (2R,3S)-3-Isopropylmalate => 4-Methyl-2-oxopentanoate. (2R,3S)-3-Isopropylmalate + NAD+ <=> (2S)-2-Isopropyl-3-oxosuccinate + NADH + H+ (R04426, EC 1.1.1.85). Catalysed by 3-isopropylmalate dehydrogenase: leuB (OZ911_07430). Then: 4-Methyl-2-oxopentanoate + CO2 <=> (2S)-2-Isopropyl-3-oxosuccinate (R01652). Non-enzymatic.

## Reaction sequence 12
(1) D-Glucose 1-phosphate <=> dTDP-glucose. dTTP + D-Glucose 1-phosphate <=> Diphosphate + dTDP-glucose (R02328, EC 2.7.7.24). Catalysed by glucose-1-phosphate thymidylyltransferase: rfbA (OZ911_06530).
(2) dTDP-glucose <=> dTDP-4-oxo-6-deoxy-D-glucose. dTDP-glucose <=> dTDP-4-oxo-6-deoxy-D-glucose + H2O (R06513, EC 4.2.1.46). Catalysed by dTDP-glucose 4,6-dehydratase: rfbB (OZ911_06540).
(3) dTDP-4-oxo-6-deoxy-D-glucose <=> dTDP-4-dehydro-beta-L-rhamnose (R06514, EC 5.1.3.13). Catalysed by dTDP-4-dehydrorhamnose 3,5-epimerase: rfbC (OZ911_01415), rfbC (OZ911_06525).
(4) dTDP-4-dehydro-beta-L-rhamnose <=> dTDP-L-rhamnose. dTDP-L-rhamnose + NADP+ <=> dTDP-4-dehydro-beta-L-rhamnose + NADPH + H+ (R02777, EC 1.1.1.133). Catalysed by dTDP-4-dehydrorhamnose reductase: OZ911_02730, rfbD (OZ911_06535).

## Reaction sequence 13
(1) Chorismate <=> Prephenate (R01715, EC 5.4.99.5). Catalysed by chorismate mutase / prephenate dehydratase: pheA (OZ911_06430).
(2) Prephenate <=> Phenylpyruvate. Prephenate <=> Phenylpyruvate + H2O + CO2 (R01373, EC 4.2.1.51). Catalysed by chorismate mutase / prephenate dehydratase: pheA.
(3) Phenylpyruvate <=> L-Phenylalanine. L-Phenylalanine + 2-Oxoglutarate <=> Phenylpyruvate + L-Glutamate (R00694, EC 2.6.1.1, 2.6.1.57, 2.6.1.9). Catalysed by aspartate aminotransferase: OZ911_17190; histidinol-phosphate aminotransferase: hisC, OZ911_20120; aromatic-amino-acid transaminase: OZ911_07325, OZ911_16125.

## Reaction sequence 14
(1) Chorismate <=> Prephenate. Reaction R01715 (pheA), as in step 1 of reaction sequence 13.
(2) Prephenate <=> L-Arogenate. Oxaloacetate + L-Arogenate <=> L-Aspartate + Prephenate (R01731, EC 2.6.1.57). Catalysed by aromatic-amino-acid transaminase: OZ911_07325, OZ911_16125.
(3) L-Arogenate <=> L-Tyrosine. L-Arogenate + NAD+ <=> L-Tyrosine + CO2 + NADH + H+ (R00732, EC 1.3.1.43). Catalysed by cyclohexadieny/prephenate dehydrogenase / 3-phosphoshikimate 1-carboxyvinyltransferase: OZ911_06435.

## Reaction sequence 15
(1) L-Serine <=> O-Acetyl-L-serine. L-Serine + Acetyl-CoA <=> O-Acetyl-L-serine + CoA (R00586, EC 2.3.1.30). Catalysed by serine O-acetyltransferase: epsC (OZ911_01230), cysE (OZ911_04315), OZ911_15070, OZ911_22615.
(2) O-Acetyl-L-serine + Hydrogen sulfide <=> L-Cysteine. O-Acetyl-L-serine + Hydrogen sulfide <=> L-Cysteine + Acetate (R00897, EC 2.5.1.47). Catalysed by cysteine synthase: cysK (OZ911_21625).

## Reaction sequence 16 (genes listed for only part of it)
(1) D-Glyceraldehyde 3-phosphate + Pyruvate <=> 1-Deoxy-D-xylulose 5-phosphate. Pyruvate + D-Glyceraldehyde 3-phosphate <=> 1-Deoxy-D-xylulose 5-phosphate + CO2 (R05636, EC 2.2.1.7). Catalysed by 1-deoxy-D-xylulose-5-phosphate synthase: dxs (OZ911_02860).
(2) 1-Deoxy-D-xylulose 5-phosphate <=> 2-C-Methyl-D-erythritol 4-phosphate. 2-C-Methyl-D-erythritol 4-phosphate + NADP+ <=> 1-Deoxy-D-xylulose 5-phosphate + NADPH + H+ (R05688, EC 1.1.1.267). Catalysed by 1-deoxy-D-xylulose-5-phosphate reductoisomerase: ispC (OZ911_05620).
(3) 2-C-Methyl-D-erythritol 4-phosphate <=> 4-(Cytidine 5'-diphospho)-2-C-methyl-D-erythritol. 2-C-Methyl-D-erythritol 4-phosphate + CTP <=> 4-(Cytidine 5'-diphospho)-2-C-methyl-D-erythritol + Diphosphate (R05633, EC 2.7.7.60). Catalysed by 2-C-methyl-D-erythritol 4-phosphate cytidylyltransferase: ispD (OZ911_05700).
(4) 4-(Cytidine 5'-diphospho)-2-C-methyl-D-erythritol <=> 2-Phospho-4-(cytidine 5'-diphospho)-2-C-methyl-D-erythritol. 4-(Cytidine 5'-diphospho)-2-C-methyl-D-erythritol + ATP <=> 2-Phospho-4-(cytidine 5'-diphospho)-2-C-methyl-D-erythritol + ADP (R05634, EC 2.7.1.148). Catalysed by 4-diphosphocytidyl-2-C-methyl-D-erythritol kinase: ispE (OZ911_03765).
(5) 2-Phospho-4-(cytidine 5'-diphospho)-2-C-methyl-D-erythritol <=> 2-C-Methyl-D-erythritol 2,4-cyclodiphosphate. 2-Phospho-4-(cytidine 5'-diphospho)-2-C-methyl-D-erythritol <=> 2-C-Methyl-D-erythritol 2,4-cyclodiphosphate + CMP (R05637, EC 4.6.1.12). Catalysed by 2-C-methyl-D-erythritol 2,4-cyclodiphosphate synthase: ispF (OZ911_05720).
(6) 2-C-Methyl-D-erythritol 2,4-cyclodiphosphate <=> 1-Hydroxy-2-methyl-2-butenyl 4-diphosphate. 2-C-Methyl-D-erythritol 2,4-cyclodiphosphate + 2 Reduced ferredoxin <=> 1-Hydroxy-2-methyl-2-butenyl 4-diphosphate + H2O + 2 Oxidized ferredoxin (R08689, EC 1.17.7.1). Catalysed by (E)-4-hydroxy-3-methylbut-2-enyl-diphosphate synthase: ispG (OZ911_04380). Alternatively: 1-Hydroxy-2-methyl-2-butenyl 4-diphosphate + H2O + Oxidized flavodoxin <=> 2-C-Methyl-D-erythritol 2,4-cyclodiphosphate + Reduced flavodoxin (R10859, EC 1.17.7.3). Catalysed by (E)-4-hydroxy-3-methylbut-2-enyl-diphosphate synthase: ispG.
(7) 1-Hydroxy-2-methyl-2-butenyl 4-diphosphate <=> Isopentenyl diphosphate. 1-Hydroxy-2-methyl-2-butenyl 4-diphosphate + 2 Reduced ferredoxin + 2 H+ <=> Isopentenyl diphosphate + 2 Oxidized ferredoxin + H2O (R05884, EC 1.17.7.4). Catalysed by 4-hydroxy-3-methylbut-2-en-1-yl diphosphate reductase: ispH (OZ911_03290).
(8) Isopentenyl diphosphate <=> Dimethylallyl diphosphate. Reaction R01123. No gene is listed for this step.

## Reaction sequence 17 (genes listed for only part of it)
(1) L-Aspartate <=> 4-Phospho-L-aspartate. Reaction R00480 (OZ911_21130), as in step 1 of reaction sequence 10.
(2) 4-Phospho-L-aspartate <=> L-Aspartate 4-semialdehyde. Reaction R02291 (asd), as in step 2 of reaction sequence 10.
(3) L-Aspartate 4-semialdehyde <=> (2S,4S)-4-Hydroxy-2,3,4,5-tetrahydrodipicolinate. L-Aspartate 4-semialdehyde + Pyruvate <=> (2S,4S)-4-Hydroxy-2,3,4,5-tetrahydrodipicolinate + H2O (R10147, EC 4.3.3.7). Catalysed by 4-hydroxy-tetrahydrodipicolinate synthase: OZ911_07665, dapA (OZ911_11015), dapA (OZ911_21940).
(4) (2S,4S)-4-Hydroxy-2,3,4,5-tetrahydrodipicolinate <=> 2,3,4,5-Tetrahydrodipicolinate. 2,3,4,5-Tetrahydrodipicolinate + NAD+ + H2O <=> (2S,4S)-4-Hydroxy-2,3,4,5-tetrahydrodipicolinate + NADH + H+ (R04198, EC 1.17.1.8). Catalysed by 4-hydroxy-tetrahydrodipicolinate reductase: dapB (OZ911_24860). Alternatively: 2,3,4,5-Tetrahydrodipicolinate + NADP+ + H2O <=> (2S,4S)-4-Hydroxy-2,3,4,5-tetrahydrodipicolinate + NADPH + H+ (R04199, EC 1.17.1.8). Catalysed by 4-hydroxy-tetrahydrodipicolinate reductase: dapB.
(5) 2,3,4,5-Tetrahydrodipicolinate <=> LL-2,6-Diaminoheptanedioate. Reaction R07613. No gene is listed for this step.
(6) LL-2,6-Diaminoheptanedioate <=> meso-2,6-Diaminoheptanedioate (R02735, EC 5.1.1.7). Catalysed by diaminopimelate epimerase: dapF (OZ911_27940).

This pathway is Biosynthesis of secondary metabolites - Pseudomonas fortuita.
KEGG pathway pfou01110
Class: Pathway map
